Path2Models BMID000000141742: Reactions with no subsystem (part 7 of 7)
Organism: Escherichia coli O157:H7 (strain EC4115 / EHEC)
934 reactions and 815 genes.

reaction | equation | compartment | EC | gene rule | PMID
MNXR20651_i | ATP + long chain polyphosphate <-> long chain polyphosphate + ADP | intracellular | 2.7.4.1 | MetaCyc_GHOB_3716_MONOMER | -
MNXR19827_i | polypeptide <-> 2 polypeptide | intracellular | 3.4.11.-, 3.4.11.2, 3.4.21.- | MetaCyc_GHOB_168_MONOMER or MetaCyc_GHOB_1323_MONOMER or MetaCyc_GHOB_4535_MONOMER or MetaCyc_GHOB_4536_MONOMER or MetaCyc_GHOB_1090_MONOMER | -